One subsystem of AGORA2 Helicobacter pylori GAM80Ai, a genome-scale metabolic model of Helicobacter pylori GAM80Ai, version 2.01: 9 reactions and 18 genes.
Reactions are grouped by the subsystem they have in other AGORA2 strains.

- Aminoacetaldehyde + H2O + NAD+ ⇌ Glycine + 2 H+ + NADH in the cytoplasm. aldehyde dehydrogenase (aminoacetaldehyde, nad[c]) (EC 1.2.1.3), encoded by WP_001963355.1.
- Acetyl-CoA + Carboxybiotin-carboxyl-carrier protein → Holocarboxylase (biotin covalent bound to Lys residue of apoC) + Malonyl-CoA in the cytoplasm. Acetyl-CoA:carbon-dioxide ligase (ADP-forming) (EC 6.4.1.2), encoded by HMPREF1426_RS09410 and HMPREF1426_RS04980.
- Acetate + ATP ⇌ Acetyl phosphate + ADP in the cytoplasm. acetate kinase (EC 2.7.2.1), encoded by WP_025448253.1 or HMPREF1426_RS06785.
- Acetyl-CoA + phosphate ⇌ Acetyl phosphate + CoA in the cytoplasm. phosphotransacetylase (EC 2.3.1.8), encoded by WP_025448254.1 or HMPREF1426_RS06790.
- Acyl coenzyme A + H2O ⇌ R total + CoA + 2 H+ in the cytoplasm. Acyl-CoA hydrolase, encoded by HMPREF1426_RS03855.
- (R)-Acetoin ⇌ (S)-Acetoin in the cytoplasm. (R)-Acetoin racemase, encoded by HMPREF1426_RS09665 or WP_025448320.1.
- NAD+ + (S)-2-Hydroxyglutarate ⇌ 2-Oxoglutarate + H+ + NADH in the cytoplasm. (S)-alpha-hydroxyglutarate dehydrogenase, encoded by WP_001963090.1.
- D-Glyceraldehyde + H+ + NADH ⇌ Glycerol + NAD+ in the cytoplasm. alcohol dehydrogenase (glycerol) (EC 1.1.1.1), encoded by HMPREF1426_RS09620 or HMPREF1426_RS07135 or WP_025448263.1.
- Acetyl-CoA + CO2 + Reduced ferredoxin ⇌ CoA + Oxidized ferredoxin + H+ + Pyruvate in the cytoplasm. Pyruvate-flavodoxin oxidoreductase (EC 1.2.7.-) (EC 1.2.7.1), encoded by HMPREF1426_RS06905 or HMPREF1426_RS06890 or HMPREF1426_RS06895 or HMPREF1426_RS06900.

Subsystem: Pyruvate metabolism